Amino acids and related molecules in Fusobacterium necrophorum subsp funduliforme ATCC 51357
Subsystem of EMBL GEMs Fusobacterium necrophorum subsp funduliforme ATCC 51357, a genome-scale metabolic model of Fusobacterium necrophorum subsp funduliforme ATCC 51357. It holds 5 reactions and 2 genes.
The model file names no subsystems; reactions are grouped by the subsystem or pathway that their identifiers have in BiGG, VMH, KEGG or MetaCyc, so a group may be only a fragment of its pathway.

1. Imidazolonepropionase, EC 3.5.2, 3.5.2.7
   H2O + 4-Imidazolone-5-propanoate => N-Formimidoyl-L-glutamate  (cytosol)
   Genes: WP_005958780.1

2. 5 deoxyribos 5 ylhomocysteinase, EC 4.4.1.21
   H2O + S-Ribosyl-L-homocysteine => L-Homocysteine + D-Ribose  (cytosol)

3. O succinylhomoserine lyase  methanethiol, EC 4.2.99.9
   O-Succinyl-L-homoserine + Methanethiol => H+ + L-Methionine + Succinate  (cytosol)

4. L methionine R oxide  H2O2
   Hydrogen peroxide + L-Methionine => H2O + L methionine R oxide  (cytosol)
   Genes: WP_005957032.1

5. L methionine R oxide reductase  trdrd
   Reduced thioredoxin + L methionine R oxide => H2O + L-Methionine + Oxidized thioredoxin  (cytosol)
   Genes: WP_005957032.1